Two-component system - Streptomyces sp. ICC4
KEGG pathway stic02020
Organism: Streptomyces sp. ICC4 (Prokaryotes > Bacteria > Actinomycetota > Streptomyces)
The steps and any description are KEGG's general ones. This genome's genes are matched to them by orthology.
Only part of this genome's gene assignments is listed here.
Class: Environmental Information Processing > Signal transduction

Interactions and regulation (reference wiring, genes placed by orthology):
  Orthophosphate is linked to DRB89_11070 [senX3] (relation type not given).
  Potassium cation activates DRB89_00940 [kdpD]/DRB89_00955 [kdpD].
  CO is linked to DRB89_00800 [devS] group (DRB89_00800 [devS], DRB89_01125 [devS], DRB89_01160 [devS], DRB89_04855 [devS]) (relation type not given).
  Nitric oxide is linked to DRB89_00800 [devS] group (relation type not given).

Genes:
  DRB89_11135: NAD-dependent malic enzyme [K00027; EC 1.1.1.38]
  DRB89_22545: NAD-dependent malic enzyme [K00027; EC 1.1.1.38]
  DRB89_14965: nitrate reductase subunit alpha [K00370; EC 1.7.5.1, 1.7.99.-]
  narH (DRB89_14970): (GenBank) nitrate reductase subunit beta [K00371; EC 1.7.5.1, 1.7.99.-]
  narI (DRB89_14980): (GenBank) respiratory nitrate reductase subunit gamma [K00374; EC 1.7.5.1, 1.7.99.-]
  DRB89_04870: cytochrome ubiquinol oxidase subunit I [K00425; EC 7.1.1.7]
  DRB89_06860: cytochrome ubiquinol oxidase subunit I [K00425; EC 7.1.1.7]
  cydB (DRB89_04865): (GenBank) cytochrome d ubiquinol oxidase subunit II [K00426; EC 7.1.1.7]
  cydB (DRB89_06855): (GenBank) cytochrome d ubiquinol oxidase subunit II [K00426; EC 7.1.1.7]
  DRB89_01365: acetyl-CoA C-acyltransferase [K00626; EC 2.3.1.9]
  DRB89_07530: acetyl-CoA C-acetyltransferase [K00626; EC 2.3.1.9]
  DRB89_10305: thiolase domain-containing protein [K00626; EC 2.3.1.9]
  DRB89_25070: acetyl-CoA C-acetyltransferase [K00626; EC 2.3.1.9]
  DRB89_33360: [protein-PII] uridylyltransferase [K00990; EC 2.7.7.59]
  DRB89_11685: alkaline phosphatase [K01113; EC 3.1.3.1]
  DRB89_30120: alkaline phosphatase [K01113; EC 3.1.3.1]
  DRB89_01305: endoglucanase [K01179; EC 3.2.1.4]
  DRB89_04520: glycoside hydrolase [K01179; EC 3.2.1.4]
  DRB89_04525: endoglucanase [K01179; EC 3.2.1.4]
  DRB89_13485: glutaminase [K01425; EC 3.5.1.2]
  kdpB (DRB89_00895): (GenBank) K(+)-transporting ATPase subunit B [K01547; EC 7.2.2.6]
  kdpB (DRB89_00925): (GenBank) K(+)-transporting ATPase subunit B [K01547; EC 7.2.2.6]
  kdpB (DRB89_30390): (GenBank) K(+)-transporting ATPase subunit B [K01547; EC 7.2.2.6]
  DRB89_19610: CoA ester lyase [K01644; EC 4.1.3.34]
  DRB89_24675: CoA ester lyase [K01644; EC 4.1.3.34]
  DRB89_32780: UDP-N-acetylglucosamine 2-epimerase (non-hydrolyzing) [K01791; EC 5.1.3.14]
  glnA (DRB89_10665): (GenBank) type I glutamate--ammonia ligase [K01915; EC 6.3.1.2]
  DRB89_25160: glutamine synthetase [K01915; EC 6.3.1.2]
  glnA (DRB89_36750): (GenBank) type I glutamate--ammonia ligase [K01915; EC 6.3.1.2]
  DRB89_39475: glutamine synthetase [K01915; EC 6.3.1.2]
  pstS (DRB89_17825): phosphate transport system substrate-binding protein [K02040]
  pstS (DRB89_39720): phosphate transport system substrate-binding protein [K02040]
  DRB89_19345: heme A synthase [K02259; EC 1.17.99.9]
  cpaB (DRB89_15740): pilus assembly protein CpaB [K02279]
  DRB89_06625: pilus assembly protein CpaF [K02283; EC 7.4.2.8]
  DRB89_15760: CpaF family protein [K02283; EC 7.4.2.8]
  DRB89_32555: CpaF family protein [K02283; EC 7.4.2.8]
  DRB89_32540: hypothetical protein [K02651]
  DRB89_08950: hydrogenase [K06281; EC 1.12.99.6]
  DRB89_08945: hydrogenase expression protein HypE [K06282; EC 1.12.99.6]
  uraH (DRB89_12150): (GenBank) hydroxyisourate hydrolase [K07127; EC 3.5.2.17]
  DRB89_00940: histidine kinase [K07646; EC 2.7.13.3]
  DRB89_00955: histidine kinase [K07646; EC 2.7.13.3]
  DRB89_16480: two-component sensor histidine kinase [K07653; EC 2.7.13.3]
  DRB89_17765: two-component sensor histidine kinase [K07653; EC 2.7.13.3]
  DRB89_12715: two-component sensor histidine kinase [K07654; EC 2.7.13.3]
  DRB89_20850: two-component sensor histidine kinase [K07654; EC 2.7.13.3]
  DRB89_39065: two-component sensor histidine kinase [K07654; EC 2.7.13.3]
  DRB89_07185: sensor histidine kinase [K07675; EC 2.7.13.3]
  DRB89_00800: histidine kinase [K07682; EC 2.7.13.3]
  DRB89_01125: histidine kinase [K07682; EC 2.7.13.3]
  DRB89_01160: histidine kinase [K07682; EC 2.7.13.3]
  DRB89_04855: histidine kinase [K07682; EC 2.7.13.3]
  DRB89_11070: two-component sensor histidine kinase [K07768; EC 2.7.13.3]
  DRB89_07045: histidine kinase [K07778; EC 2.7.13.3]
  DRB89_17230: sensor histidine kinase [K07778; EC 2.7.13.3]
  DRB89_38535: sensor histidine kinase [K07778; EC 2.7.13.3]
  DRB89_09130: D-alanyl-D-alanine dipeptidase [K08641; EC 3.4.13.22]
  DRB89_28770: C4-dicarboxylate transporter DctA [K11103]
  DRB89_15770: type II secretion system F family protein [K12511]
  DRB89_28170: two-component sensor histidine kinase [K18351; EC 2.7.13.3]
  DRB89_39925: cellobiohydrolase [K19668; EC 3.2.1.91]
  DRB89_01525: protein-tyrosine-phosphatase [K25307; EC 3.1.3.48]
  DRB89_04955: low molecular weight phosphotyrosine protein phosphatase [K25307; EC 3.1.3.48]
